One subsystem of blankName (saracardoso/Metabolic_Models), a genome-scale metabolic model of Homo sapiens: 21 reactions and 474 genes.

1. MAR08643, EC 3.1.1.1, 3.1.1.84, 3.1.1.56
   cocaine + H2O → benzoate + ecgonine-methyl ester + H+  (cytosol)
   Genes: CES5A or CES3 or CES2 or CES1 Closed in the default model.

2. MAR08645, EC 3.1.1.84
   cocaine + H2O → benzoate + ecgonine-methyl ester + H+  (endoplasmic reticulum)
   Genes: CES2

3. MAR09465, EC 3.2.1.10
   H2O + isomaltose → 2 glucose  (extracellular)
   Genes: SI
   Evidence: PMID 17194452 Closed in the default model.

4. MAR09474, EC 2.1.1.6
   hippurate + SAM → H+ + O-methylhippurate + SAH  (cytosol)
   Genes: COMT or LRRC51 or TOMT
   Evidence: PMID 4436409 Closed in the default model.

5. MAR09483, EC 3.4.21.59
   2 H2O + kinetensin → kinetensin 1-3 + kinetensin 4-8 + leucine  (extracellular)
   Genes: TPSD1 or TPSAB1 or TPSB2
   Evidence: PMID 1800960 Closed in the default model.

6. MAR09801, EC 2.7.1.81
   GTP + L-hydroxylysine ⇌ GDP + 5-Phosphonooxy-L-lysine  (cytosol)
   Genes: HYKK

7. MAR09807, EC 4.2.3.134
   H2O + 5-Phosphonooxy-L-lysine → 2-aminoadipate 6-semialdehyde + H+ + NH3 + Pi  (cytosol)
   Genes: PHYKPL

8. MAR09556, EC 3.2.1.23
   H2O + lactose-6-phosphate → lactose + Pi  (extracellular)
   Genes: LCT and GLB1L and GLB1 and TMPPE
   Evidence: PMID 3109378 Closed in the default model.

9. MAR09561
   H2O + retinyl palmitate → H+ + palmitate + retinol  (extracellular)
   Genes: CLPS
   Evidence: PMID 10769148, 8017323

10. MAR09571, EC 2.3.2.2
   gamma-glutamyl-beta-cyanoalanine + H2O → glutamate + H+ + L-3-cyanoalanine  (extracellular)
   Genes: GGT5 or GGT1 or GGTLC2 or GGT7 or GGT2P or GGT6 or GGTLC3
   Evidence: PMID 1968061 Closed in the default model.

11. MAR09572, EC 2.3.2.2
   glutamate + 2 H+ + L-3-cyanoalanine → CO2 + gamma-glutamyl-3-aminopropiononitrile + H2O  (extracellular)
   Genes: GGT5 or GGT1 or GGTLC2 or GGT7 or GGT2P or GGT6 or GGTLC3
   Evidence: PMID 1968061 Closed in the default model.

12. Formation of Alanylalanine, EC 6.3.2.4
   ATP + 2 D-alanine → ADP + H+ + Pi + D-alanyl-D-alanine  (cytosol) Closed in the default model.

13. Hydrolysis of Alanylalanine
   H2O + D-alanyl-D-alanine → 2 alanine  (cytosol)
   Genes: CNDP2 or CNDP1
   Evidence: PMID 6993048, 4652039, 4919261, 20178671, 12473676 Closed in the default model.

14. MAR09488, EC 2.7.11.19
   2 [phosphorylase B] + 4 ATP → [phosphorylase A] + 4 ADP  (cytosol)
   Genes: (PHKA1 and PHKB and PHKG1) or PHKA2 or CALM2 or PHKG2 or CALM3 or CALM1

15. MAR09489, EC 3.1.3.17
   [phosphorylase A] + 4 H2O → 2 [phosphorylase B] + 4 H+ + 4 Pi  (cytosol)

16. MAR09493, EC 2.7.11.18
   MAM00190c + ATP → [myosin light chain]-phosphate + ADP  (cytosol)
   Genes: MYLK or MYLK2 or OBSL1 or MYLK3 or MYLK4 Closed in the default model.

17. MAR09494, EC 3.1.3.53
   [myosin light chain]-phosphate + H2O → MAM00190c + H+ + Pi  (cytosol) Closed in the default model.

18. MAR09516, EC 3.1.3.43
   [pyruvate dehydrogenase (acetyl transferring)]-phosphate + H2O → [pyruvate dehydrogenase (acetyl transferring)] + Pi  (cytosol)
   Genes: PDP1 or PDP2 Closed in the default model.

19. MAR09517, EC 2.7.11.2
   [pyruvate dehydrogenase (acetyl transferring)] + ATP → [pyruvate dehydrogenase (acetyl transferring)]-phosphate + ADP + H+  (cytosol)
   Genes: PDK4 or PDK2 or PDK3 or PDK1 Closed in the default model.

20. MAR09577, EC 2.7.11.1, 2.7.11.8, 2.7.11.9, 2.7.11.10, 2.7.11.11, 2.7.11.12, 2.7.11.13, 2.7.11.17, 2.7.11.21, 2.7.11.22, 2.7.11.24, 2.7.11.25, 2.7.11.30, 2.7.12.1, 2.7.12.2
   [protein] + ATP → ADP + phosphoprotein  (cytosol)
   Genes: (TGFBR1 and TGFBR2) or (IKBKB and CHUK) or (TRPM7 and TRPM6) or (CSNK2A2 and CSNK2A1) or (CDK8 and CDK19) or (RAF1 and BRAF) or CAMKK1 or PRKAR2B or MAP3K14 or MAP3K9 or CDKL3 or MARK4 or CDKL5 or CAMK1G or CDK11A or DYRK4 or MAP4K3 or MAP4K5 or CLK1 or PRKCH or VRK2 or MAP2K3 or DAPK2 or TRIO or MAPK9 or EIF2AK2 or CDK14 or CAMK2B or RIOK2 or CDK17 or WNK1 or HIPK2 or PKN2 or MAP2K4 or SLK or PRKCQ or CDK13 or PRKCZ or ROCK1 or MAST4 or MAPK6 or TESK2 or CSNK2A2 or CAMK2A or MAP4K4 or RPS6KA2 or MYO3B or PRKACA or RPS6KA6 or SPEG or MARK2 or STK10 or MAP3K13 or NUAK1 or MARK3 or MAP2K7 or PAK3 or ARAF or MKNK1 or MOK or STK17B or ULK2 or MAP3K4 or MAST2 or EIF2AK1 or NLK or AURKA or MAPKAPK5 or IRAK3 or MAP3K20 or MAP3K1 or MYO3A or SRPK1 or CDC7 or MAST3 or MKNK2 or MAPK1 or CDKL1 or VRK1 or RPS6KA5 or SGK2 or STK4 or CSNK2A1 or PAK5 or RIOK3 or PIM2 or CDK16 or STK24 or MAPK3 or SGK3 or RIPK2 or STK3 or MAP4K1 or DMPK or VRK3 or AURKC or DYRK1B or AKT2 or PRKD2 or MAST1 or CDK6 or PRKAG2 or LIMK1 or TESK1 or MAPK8 or BMPR1A or MAP3K8 or RPS6KB1 or PRKAR1A or MAP2K6 or MAPK10 or HIPK3 or CAMKK2 or MAK or MAPK14 or STK38 or CILK1 or PRP4K or TTK or CERT1 or CLK4 or CSNK1A1 or PRKAR2A or NEK11 or MAPKAPK3 or ACVR2B or NEK4 or ACVR1 or STK16 or PASK or STK25 or PRKD3 or AAK1 or MARK1 or AKT3 or CDK18 or NEK2 or RPS6KA1 or STK11 or SGK1 or NEK6 or NEK9 or MASTL or ACVR2A or CIT or PKN1 or CDK2 or ACVR1C or RIOK1 or GTF2F1 or STK35 or WNK4 or PRKCG or MAP2K2 or DYRK2 or PKMYT1 or EIF2AK4 or RIPK3 or PRKCSH or STK33 or PAK4 or MAP3K10 or PNCK or LATS1 or PRKAB2 or PRKAA1 or DSTYK or DCLK1 or CSNK1G2 or CDK7 or IRAK2 or CAMK1 or ROCK2 or ERN2 or STK26 or TAOK3 or SRPK2 or MAP3K7 or AMHR2 or CDK4 or ACVR1B or NEK3 or RPS6KC1 or CDK9 or PIM1 or RIPK1 or NEK1 or MAP2K5 or PAK6 or CDK15 or PRKG2 or BMPR1B or BMP2K or CDKL2 or ACVRL1 or MAP3K12 or TSSK4 or ULK3 or PDPK1 or MINK1 or CSNK1D or MAPK4 or HUNK or AKT1 or PLK4 or MAP3K6 or PRKACB or DYRK3 or MAP3K21 or CDC42BPA or CAMK2D or PLK2 or MYLK4 or TLK2 or CASK or TAF1 or PSKH2 or CAMK2G or PAK1 or ATM or CHEK1 or TAOK2 or LATS2 or CSNK1G3 or NEK7 or UHMK1 or CAMK4 or STK32B or PRKCA or LRRK1 or TNIK or TTN or CDK20 or MAPK13 or BUB1B or SMG1 or DYRK1A or PINK1 or PSKH1 or KALRN or PKN3 or BRSK1 or TAOK1 or SIK3 or NEK8 or RPS6KA4 or PRKAA2 or TSSK3 or MAPKAPK2 or HIPK1 or STK36 or NUAK2 or PRKCI or SNRK or PRKCD or STK17A or CDK5 or FASTK or PRKACG or WNK2 or MELK or STK32C or ILK or WEE1 or MAPK7 or PRKCB or PLK1 or CDK12 or DAPK3 or ULK4 or MAP4K2 or PBK or MLKL or MAP2K1 or CSNK1G1 or STK32A or BUB1 or MAP3K2 or SIK2 or CDK1 or DCLK2 or PRKCE or CDC42BPG or EIF2AK3 or TP53RK or MOS or OXSR1 or MAP3K11 or PLK3 or BRSK2 or ATR or RPS6KB2 or CLK2 or ULK1 or RPS6KA3 or TSSK6 or ERN1 or GAK or AURKB or CLK3 or CSNK1A1L or PAK2 or MAP3K15 or MAPK15 or LMTK1 or LIMK2 or CAMK1D or RIPK4 or TBK1 or CHEK2 or PRKX or IRAK1 or PRKD1 or SRPK3 or CDK10 or MAPK11 or PRKG1 or BCR or MAPK12 or PRKAR1B or SBK1 or LRRK2 or STK31 or PIK3R4 or WNK3 or DAPK1 or NEK5 or MAP3K5 or IRAK4 or PIM3 or TLK1 or STK39 or CDC42BPB or MAP3K3 or BMPR2 or WHR1 or CSNK2B or CDKL4 or TSSK2 or STK38L or TSSK1B or CSNK1E or WEE2 or CDK11B or CDK3 or PRKDC or IKBKE Closed in the default model.

21. MAR09578, EC 3.1.3.16
   H2O + phosphoprotein → [protein] + H+ + Pi  (cytosol)
   Genes: (PPP3CA and PPP3R1) or (PPP2R1A and PPP2CA) or (PPP2CB and PPP2R1A and PPP2R2A) or PPP5C or PHLPP2 or CTDP1 or PPP2R3A or PPP2R2C or DUSP13B or DUSP12 or PHLPP1 or SSH1 or PPEF1 or PPM1F or CDKN3 or PPM1A or PPP3CB or DUSP3 or PTPMT1 or DUSP16 or EPM2A or DUSP22 or PPM1G or PPP6C or PPP1R3C or DUSP1 or DUSP4 or PPP3CC or RPAP2 or STYXL1 or DUSP9 or PPP1R1B or ILKAP or DUSP26 or PPP1R1A or PPP2R1B or PPM1B or DUSP5 or DUSP6 or SSH2 or DUSP10 or DUSP11 or CTDSP1 or CTDSPL or DUSP15 or PPP4C or PPP1R3A or PPEF2 or PPP2R2B or DUSP2 or DUSP23 or SSU72 or DUSP19 or PPM1K or DUSP7 or PPM1M or UBLCP1 or DUSP18 or PPP2R3B or PPM1D or PPP1CA or SSH3 or PPM1E or CTDSP2 or PPP1R2 or DUSP8 or PPP1CC or PPP3R2 or DUSP28 or DUSP29 or DUSP21 or STYXL2 or PPP1CB or PGAM5 or DUSP14 Closed in the default model.

Subsystem: Isolated